Organism: Saccharomyces cerevisiae S288C
Source: YMDB

Reactions of these enzymes among the pathway's metabolites
1. PA(14:1(9Z)/18:1(11Z)) + Hydrogen Ion + Cytidine triphosphate => Pyrophosphate + CDP-DG(14:1(9Z)/18:1(11Z)); enzyme: Phosphatidate cytidylyltransferase (CDS1), Phosphatidate cytidylyltransferase, mitochondrial (TAM41)
2. CDP-DG(14:1(9Z)/18:1(11Z)) + Glycerol 3-phosphate => PGP(14:1(9Z)/18:1(11Z)) + Hydrogen Ion + Cytidine monophosphate; enzyme: CDP-diacylglycerol--glycerol-3-phosphate 3-phosphatidyltransferase (PGS1)
3. PGP(14:1(9Z)/18:1(11Z)) + Water => Phosphate + PG(14:1(9Z)/18:1(11Z)); enzyme: Phosphatidylglycerophosphatase GEP4, mitochondrial (GEP4)
4. PG(14:1(9Z)/18:1(11Z)) + CDP-DG(20:0/20:1(11Z)) => Cytidine monophosphate + Hydrogen Ion + CL(14:1(9Z)/18:1(11Z)/20:0/20:1(11Z)); enzyme: Cardiolipin synthase (CRD1)
5. CL(14:1(9Z)/18:1(11Z)/20:0/20:1(11Z)) => 1-MLCL(0:0/16:0/16:0/16:0); enzyme: Cld1p (N1P9W4)
6. 2-MLCL(16:0/16:0/16:0/0:0) => CL(14:1(9Z)/18:1(11Z)/20:0/20:1(11Z)); enzyme: Taz1p (N1NWI7)

Proteins
Probable 1-acyl-sn-glycerol-3-phosphate acyltransferase (SLC1, YDL052C, P33333); Glycerol-3-phosphate O-acyltransferase 1 (GPT1, YBL011W, P32784); Glycerol-3-phosphate O-acyltransferase 2 (GPT2, YKR067W, P36148); Lysophospholipid acyltransferase (ALE1, YOR175C, Q08548); CDP-diacylglycerol--glycerol-3-phosphate 3-phosphatidyltransferase (PGS1, YCL004W, P25578); Phosphatidate cytidylyltransferase (CDS1, YBR029C, P38221); Cardiolipin synthase (CRD1, YDL142C, Q07560); Lipase 5 (TGL5, YOR081C, Q12043); Lipase 4 (TGL4, YKR089C, P36165); Phosphatidylglycerophosphatase GEP4, mitochondrial (GEP4, YHR100C, P38812); Taz1p (N1NWI7); Cld1p (N1P9W4); Mitochondrial distribution and morphology protein 35 (MDM35, YKL053C-A, O60200); Mitochondrial distribution and morphology protein 10 (MDM10, YAL010C, P18409); Maintenance of mitochondrial morphology protein 1 (MMM1, YLL006W, P41800); Mitochondrial distribution and morphology protein 34 (MDM34, YGL219C, P53083); Phosphatidate cytidylyltransferase, mitochondrial (TAM41, YGR046W, P53230); Protein UPS1, mitochondrial (UPS1, YLR193C, Q05776); Lysophosphatidic acid:oleoyl-CoA acyltransferase 1 (LOA1, YPR139C, Q06508); Mitochondrial distribution and morphology protein 12 (MDM12, YOL009C, Q92328)

Metabolites
Coenzyme A; Glycerol 3-phosphate; Pyrophosphate; LPA(16:0/0:0); Cytidine triphosphate; Palmityl-CoA; Dihydroxyacetone phosphate; Cytidine monophosphate; NADPH; NADP; hexadec-2-enoyl-CoA; palmitoyl-CoA; hydron; water; phosphate; PA(16:0/16:1(9Z)); CL(14:1(9Z)/18:1(11Z)/20:0/20:1(11Z)); 1-MLCL(0:0/16:0/16:0/16:0); 2-MLCL(16:0/16:0/16:0/0:0); CDP-DG(14:1(9Z)/18:1(11Z)); CDP-DG(20:0/20:1(11Z)); PA(14:1(9Z)/18:1(11Z)); PGP(14:1(9Z)/18:1(11Z)); PG(14:1(9Z)/18:1(11Z)); Glycerone phosphate

Pathway: Cardiolipin Biosynthesis CL(14:1(9Z)/18:1(11Z)/20:0/20:1(11Z)) (PW011322)